pyrimidine ribonucleosides salvage I in Flagellimonas algicola
Subsystem of Allomuricauda_algicola (AuReMe/HoloInteract), a genome-scale metabolic model of Flagellimonas algicola. It holds 3 reactions and 3 genes.

1. cytidine deaminase (CYTIDEAM2-RXN)
   H+ + H2O + cytidine => uridine + ammonium  (cytosol)
   Genes: (FGG15_RS08845) or (FGG15_RS11765)

2. uridine kinase (URIDINEKIN-RXN)
   uridine + ATP => H+ + UMP + ADP  (cytosol)
   Genes: FGG15_RS05900

3. uridine kinase (CYTIKIN-RXN)
   cytidine + ATP => CMP + ADP + H+  (cytosol)
   Genes: FGG15_RS05900

Genes: FGG15_RS08845, FGG15_RS11765, FGG15_RS05900